2702.95 (emmamglass/bacterialvaginosis_interactions): One carbon pool by folate
Organism: Gardnerella vaginalis
14 reactions and 10 genes.
The model file names no subsystems; reactions are grouped by the subsystem or pathway that their identifiers have in BiGG, VMH, KEGG or MetaCyc, so a group may be only a fragment of its pathway.
The model names genes by KEGG entries, such as stk:STP_1713. These are probably homologs, not this organism's own genes.

- 5-Formyltetrahydrofolate + ATP → 5-10-Methenyltetrahydrofolate + ADP + Phosphate in the cytosol. 5-Formyltetrahydrofolate Cyclo-Ligase (EC 6.3.3.2), encoded by stk:STP_1713 or lpil:LIP_0154.
- 2 H+ + Tetrahydrofolate + N-Formyl-GAR ⇌ GAR + H2O + 5-10-Methenyltetrahydrofolate in the cytosol. N2-Formyl-N1-(5-phospho-D-ribosyl)glycinamide formyltransferase (EC 2.1.2.2), encoded by bbf:BBB_1281.
- H+ + 10-Formyltetrahydrofolate ⇌ H2O + 5-10-Methenyltetrahydrofolate in the cytosol. Methenyltetrahydrofolate Cyclohydrolase (EC 3.5.4.9), encoded by blj:BLD_0746.
- NADPH + 5-10-Methenyltetrahydrofolate ⇌ NADP + 5-10-Methylenetetrahydrofolate in the cytosol. Methylenetetrahydrofolate Dehydrogenase (Nadp+) (EC 1.5.1.5), encoded by blj:BLD_0746.
- NADH + H+ + 5-10-Methylenetetrahydrofolate ⇌ NAD + 5-Methyltetrahydrofolate in the cytosol. 5-Methyltetrahydrofolate:Nad+ Oxidoreductase (EC 1.5.1.20), encoded by btp:D805_1096.
- NADPH + H+ + 5-10-Methylenetetrahydrofolate ⇌ NADP + 5-Methyltetrahydrofolate in the cytosol. 5,10-methylenetetrahydrofolate reductase (FADH)-(NADP) (EC 1.5.1.20), encoded by btp:D805_1096.
- ATP + Formate + Tetrahydrofolate ⇌ 10-Formyltetrahydrofolate + ADP + Phosphate in the cytosol. Formate--Tetrahydrofolate Ligase (EC 6.3.4.3), encoded by pdo:PSDT_0129.
- L-Methionyl-tRNA + 10-Formyltetrahydrofolate ⇌ N-Formylmethionyl-tRNA + H+ + Tetrahydrofolate in the cytosol. 10-Formyltetrahydrofolate:L-methionyl-tRNA N-formyltransferase (EC 2.1.2.9), encoded by thep:DYI95_004580 or tmr:Tmar_0918 or pdo:PSDT_1295.
- Folate + 2 NADPH + 2 H+ ⇌ 2 NADP + Tetrahydrofolate in the cytosol. 5,6,7,8-Tetrahydrofolate:Nadp+ Oxidoreductase (EC 1.5.1.3), encoded by bbrj:B7017_1757.
- NADP + Tetrahydrofolate ⇌ NADPH + H+ + Dihydrofolate in the cytosol. 5,6,7,8-tetrahydrofolate:NADP+ oxidoreductase (EC 1.5.1.3), encoded by bbrj:B7017_1757.
- NAD + Dihydrofolate ⇌ NADH + H+ + Folate in the cytosol. Dihydrofolate:NAD+ oxidoreductase (EC 1.5.1.3), encoded by bbrj:B7017_1757.
- 2 NAD + Tetrahydrofolate ⇌ 2 NADH + 2 H+ + Folate in the cytosol. 5,6,7,8-Tetrahydrofolate:NAD+ oxidoreductase (EC 1.5.1.3), encoded by bbrj:B7017_1757.
- NADP + Dihydrofolate ⇌ NADPH + H+ + Folate in the cytosol. Dihydrofolate:NADP+ oxidoreductase (EC 1.5.1.3), encoded by bbrj:B7017_1757.
- NADH + H+ + Dihydrofolate ⇌ NAD + Tetrahydrofolate in the cytosol. 5,6,7,8-Tetrahydrofolate:NAD+ oxidoreductase (EC 1.5.1.3), encoded by bbrj:B7017_1757.